# Methane metabolism - Moraxella catarrhalis 25240
KEGG pathway mcs00680
Organism: Moraxella catarrhalis 25240 (Prokaryotes > Bacteria > other Gammaproteobacteria > Moraxella)
Genes are placed on KEGG's reference pathway by orthology. The organism may not use every step.
Class: Metabolism > Energy metabolism

Serine biosynthesis, glycerate-3P => serine (module M00020, complete in this genome)
1. 3-Phospho-D-glycerate => 3-Phosphonooxypyruvate. 3-Phospho-D-glycerate + NAD+ <=> 3-Phosphonooxypyruvate + NADH + H+ (R01513, EC 1.1.1.95). Catalysed by D-3-phosphoglycerate dehydrogenase / 2-oxoglutarate reductase: DR90_1641.
2. 3-Phosphonooxypyruvate => O-Phospho-L-serine. O-Phospho-L-serine + 2-Oxoglutarate <=> 3-Phosphonooxypyruvate + L-Glutamate (R04173, EC 2.6.1.52). Catalysed by phosphoserine aminotransferase: serC (DR90_710).
3. O-Phospho-L-serine => L-Serine. O-Phospho-L-serine + H2O <=> L-Serine + Orthophosphate (R00582, EC 3.1.3.3). Catalysed by phosphoserine phosphatase: serB (DR90_1484).

Formaldehyde assimilation, xylulose monophosphate pathway (module M00344, partly present)
1. Formaldehyde => Glycerone. Reaction R01440. No gene is listed for this step.
2. Glycerone => Glycerone phosphate. Reaction R01011. No gene is listed for this step.
3. Glycerone phosphate <=> D-Fructose 1,6-bisphosphate. D-Fructose 1,6-bisphosphate <=> Glycerone phosphate + D-Glyceraldehyde 3-phosphate (R01068, EC 4.1.2.13). Catalysed by fructose-bisphosphate aldolase, class II: fba (DR90_868).
4. D-Fructose 1,6-bisphosphate => D-Fructose 6-phosphate. D-Fructose 1,6-bisphosphate + H2O <=> D-Fructose 6-phosphate + Orthophosphate (R00762, EC 3.1.3.11). Catalysed by fructose-1,6-bisphosphatase I: DR90_1501.

Further reactions
- Glycine => L-Serine. 5,10-Methylenetetrahydrofolate + Glycine + H2O <=> Tetrahydrofolate + L-Serine (R00945, EC 2.1.2.1). Catalysed by glycine hydroxymethyltransferase: glyA2 (DR90_325).
- Hydroxypyruvate => D-Glycerate. D-Glycerate + NAD+ <=> Hydroxypyruvate + NADH + H+ (R01388, EC 1.1.1.29). Catalysed by glycerate dehydrogenase: DR90_412.
- 2-Phospho-D-glycerate <=> Phosphoenolpyruvate. 2-Phospho-D-glycerate <=> Phosphoenolpyruvate + H2O (R00658, EC 4.2.1.11). Catalysed by enolase 1/2/3: eno (DR90_603).
- Oxaloacetate => (S)-Malate. (S)-Malate + NAD+ <=> Oxaloacetate + NADH + H+ (R00342, EC 1.1.1.37). Catalysed by malate dehydrogenase: mdh (DR90_485).
- Acetate <=> Acetyl phosphate. ATP + Acetate <=> ADP + Acetyl phosphate (R00315, EC 2.7.2.1). Catalysed by acetate kinase: ackA (DR90_449).
- Acetyl phosphate <=> Acetyl-CoA. Acetyl-CoA + Orthophosphate <=> CoA + Acetyl phosphate (R00230, EC 2.3.1.8). Catalysed by phosphate acetyltransferase: pta (DR90_450).
- (2R)-3-Sulfolactate => 3-Sulfopyruvate. (2R)-3-Sulfolactate + NAD+ <=> 3-Sulfopyruvate + NADH + H+ (R07136, EC 1.1.1.37). Catalysed by malate dehydrogenase: mdh.
- L-Serine => 5,10-Methylenetetrahydromethanopterin. L-Serine + 5,6,7,8-Tetrahydromethanopterin <=> 5,10-Methylenetetrahydromethanopterin + Glycine + H2O (R09099, EC 2.1.2.1). Catalysed by glycine hydroxymethyltransferase: glyA2.
- 2-Phospho-D-glycerate <=> 3-Phospho-D-glycerate (R01518, EC 5.4.2.11, 5.4.2.12). Catalysed by 2,3-bisphosphoglycerate-dependent phosphoglycerate mutase: DR90_1054; 2,3-bisphosphoglycerate-independent phosphoglycerate mutase: gpmI (DR90_836).
- Pyruvate => Phosphoenolpyruvate. ATP + Pyruvate + H2O <=> AMP + Phosphoenolpyruvate + Orthophosphate (R00199, EC 2.7.9.2). Catalysed by pyruvate, water dikinase: ppsA (DR90_801).
- S-(Hydroxymethyl)glutathione => S-Formylglutathione. S-(Hydroxymethyl)glutathione + NAD+ <=> S-Formylglutathione + NADH + H+ (R06983, EC 1.1.1.284). Catalysed by S-(hydroxymethyl)glutathione dehydrogenase / alcohol dehydrogenase: DR90_1463.
- S-Formylglutathione => Formate. S-Formylglutathione + H2O <=> Formate + Glutathione (R00527, EC 3.1.2.12). Catalysed by S-formylglutathione hydrolase: fghA (DR90_1462).

Modules complete in this genome
- Serine biosynthesis, glycerate-3P => serine (M00020)
